One subsystem of AGORA2 Clostridium butyricum DSM 10702, a genome-scale metabolic model of Clostridium butyricum DSM 10702, version 2.01: 12 reactions and 15 genes.

1. ATP phosphoribosyltransferase, EC 2.4.2.17
   ATP + 5-Phospho-alpha-D-ribose 1-diphosphate -> Diphosphate + 1-(5-Phosphoribosyl)-ATP  (cytosol)
   Genes: 1316931.3.1496_1.peg or 1316931.3.1497_2.peg
   MetaNetX MNXR68424

2. phosphoribosyl-ATP pyrophosphatase, EC 3.6.1.31
   H2O + 1-(5-Phosphoribosyl)-ATP -> H+ + Diphosphate + 1-(5-Phosphoribosyl)-AMP  (cytosol)
   Genes: 1316931.3.1487_4.peg
   MetaNetX MNXR4426

3. phosphoribosyl-AMP cyclohydrolase, EC 3.5.4.19
   H2O + 1-(5-Phosphoribosyl)-AMP -> 1-(5-Phosphoribosyl)-5-[(5-phosphoribosylamino)methylideneamino]imidazole-4-carboxamide  (cytosol)
   Genes: 1316931.3.1488_5.peg
   MetaNetX MNXR4424

4. 1-(5-phosphoribosyl)-5-[(5-phosphoribosylamino)methylideneamino)imidazole-4-carboxamide isomerase, EC 5.3.1.16
   1-(5-Phosphoribosyl)-5-[(5-phosphoribosylamino)methylideneamino]imidazole-4-carboxamide <-> 5-[(5-phospho-1-deoxyribulos-1-ylamino)methylideneamino]-1-(5-phosphoribosyl)imidazole-4-carboxamide  (cytosol)
   Genes: 1316931.3.1490_6.peg
   MetaNetX MNXR4439

5. Imidazole-glycerol-3-phosphate synthase, EC 2.4.2.-
   L-glutamine + 5-[(5-phospho-1-deoxyribulos-1-ylamino)methylideneamino]-1-(5-phosphoribosyl)imidazole-4-carboxamide -> 5-Amino-1-(5-Phospho-D-ribosyl)imidazole-4-carboxamide + D-erythro-1-(Imidazol-4-yl)glycerol 3-phosphate + L-glutamate + H+  (cytosol)
   Genes: 1316931.3.1491_7.peg
   MetaNetX MNXR31741

6. imidazoleglycerol-phosphate dehydratase, EC 4.2.1.19
   D-erythro-1-(Imidazol-4-yl)glycerol 3-phosphate -> H2O + 3-(Imidazol-4-yl)-2-oxopropyl phosphate  (cytosol)
   Genes: 1316931.3.1492_8.peg
   MetaNetX MNXR3090

7. Histidinol-phosphate aminotransferase (EC 2.6.1.9)
   2-Oxoglutarate + L-Histidinol phosphate <-> L-glutamate + 3-(Imidazol-4-yl)-2-oxopropyl phosphate  (cytosol)
   Genes: 1316931.3.1493_9.peg or 1316931.3.776_9.peg
   MetaNetX MNXR31722

8. histidinol-phosphatase, EC 3.1.3.15
   H2O + L-Histidinol phosphate -> L-Histidinol + phosphate  (cytosol)
   Genes: 1316931.3.1483_11.peg or 1316931.3.1786_11.peg or 1316931.3.1788_11.peg
   MetaNetX MNXR2969

9. histidinol dehydrogenase, EC 1.1.1.23
   H2O + L-Histidinol + 2 NAD+ -> 3 H+ + L-histidine + 2 NADH  (cytosol)
   Genes: 1316931.3.1495_15.peg
   MetaNetX MNXR2968

10. L-histidinol:NAD+ oxidoreductase
   L-Histidinol + NAD+ <-> H+ + L-Histidinal + NADH  (cytosol)
   Genes: g.31994.CDS.1420
   MetaNetX MNXR58251

11. L-histidinal:NAD+ oxidoreductase
   H2O + L-Histidinal + NAD+ -> 2 H+ + L-histidine + NADH  (cytosol)
   Genes: g.31994.CDS.1420
   MetaNetX MNXR59227

12. Imidazole Acetaldeyde Dehydrogenase, EC 1.2.1.3
   H2O + imidazole-4-acetaldehyde + NAD+ -> 2 H+ + imidazol-4-ylacetate + NADH  (cytosol)
   Genes: g.31994.CDS.2069
   Rhea 31062; KEGG R04065; MetaNetX MNXR95745

Genes: 1316931.3.1496_1.peg, 1316931.3.1497_2.peg, 1316931.3.1495_15.peg, g.31994.CDS.1420, 1316931.3.1483_11.peg, 1316931.3.1786_11.peg, 1316931.3.1788_11.peg, 1316931.3.1493_9.peg, 1316931.3.776_9.peg, 1316931.3.1491_7.peg, 1316931.3.1492_8.peg, g.31994.CDS.2069, 1316931.3.1488_5.peg, 1316931.3.1487_4.peg, 1316931.3.1490_6.peg

Subsystem: Histidine metabolism